Metabolite Repair in an organism or community that the file does not name
Subsystem of SRR9221950.asm1 (Gibbons-Lab/2021_microbiome_course_data), a genome-scale metabolic model of an organism or community that the file does not name. It holds 8 reactions and 1 gene.
The model file names no subsystems; reactions are grouped by the subsystem or pathway that their identifiers have in BiGG, VMH, KEGG or MetaCyc, so a group may be only a fragment of its pathway.

- H2O + NADH => (R)-NADHX in the cytosol. NADH hydratase, encoded by k79_44_24 (can also be spontaneous).
- Adenosine 5'-(3-{5-[(2S)-5-carbamoyl-2-hydroxy-3,4-dihydropyridin-1-yl]-5-deoxy-?-D-ribofuranosyl} dihydrogen diphosphate) <=> (R)-NADHX in the cytosol. NADHX epimerase, no gene assigned.
- H2O + NADH => Adenosine 5'-(3-{5-[(2S)-5-carbamoyl-2-hydroxy-3,4-dihydropyridin-1-yl]-5-deoxy-?-D-ribofuranosyl} dihydrogen diphosphate) in the cytosol. NADH hydratase, encoded by k79_44_24 (can also be spontaneous).
- ADP + Adenosine 5'-(3-{5-[(2S)-5-carbamoyl-2-hydroxy-3,4-dihydropyridin-1-yl]-5-deoxy-?-D-ribofuranosyl} dihydrogen diphosphate) => AMP + H+ + NADH + Phosphate in the cytosol. NADHX dehydratase, no gene assigned.
- H2O + NADPH => (R)-NADPHX in the cytosol. NADPH hydratase, encoded by k79_44_24 (can also be spontaneous).
- (R)-NADPHX <=> (S)-NADPHX in the cytosol. NADPHX epimerase, no gene assigned.
- ADP + (S)-NADPHX => AMP + H+ + NADPH + Phosphate in the cytosol. NADPHX dehydratase, no gene assigned.
- H2O + NADPH => (S)-NADPHX in the cytosol. NADPH hydratase, encoded by k79_44_24 (can also be spontaneous).